A KEGG organism pathway
Organism: Ignatzschineria larvae (Prokaryotes > Bacteria > other Gammaproteobacteria > Ignatzschineria)
The steps and any description are KEGG's general ones. This genome's genes are matched to them by orthology.
Only part of this genome's gene assignments is listed here. (part 3 of 4)

[Reaction sequence 38]
Step 3: Succinate semialdehyde <=> Succinate. Succinate semialdehyde + NAD+ + H2O <=> Succinate + NADH + H+ (R00713, EC 1.2.1.16). Catalysed by succinate-semialdehyde dehydrogenase / glutarate-semialdehyde dehydrogenase: WMO13_08710. Alternatively: Succinate semialdehyde + NADP+ + H2O <=> Succinate + NADPH + H+ (R00714, EC 1.2.1.16, 1.2.1.79). Catalysed by succinate-semialdehyde dehydrogenase / glutarate-semialdehyde dehydrogenase: WMO13_08710.

[Reaction sequence 39]
Step 1: Dimethylallyl diphosphate + Isopentenyl diphosphate <=> Geranyl diphosphate. Dimethylallyl diphosphate + Isopentenyl diphosphate <=> Diphosphate + Geranyl diphosphate (R01658, EC 2.5.1.1). Catalysed by geranylgeranyl diphosphate synthase, type II: WMO13_08060.
Step 2: Geranyl diphosphate + Isopentenyl diphosphate <=> trans,trans-Farnesyl diphosphate. Geranyl diphosphate + Isopentenyl diphosphate <=> Diphosphate + trans,trans-Farnesyl diphosphate (R02003, EC 2.5.1.10). Catalysed by geranylgeranyl diphosphate synthase, type II: WMO13_08060.
Step 3: trans,trans-Farnesyl diphosphate + Isopentenyl diphosphate <=> Geranylgeranyl diphosphate. trans,trans-Farnesyl diphosphate + Isopentenyl diphosphate <=> Diphosphate + Geranylgeranyl diphosphate (R02061, EC 2.5.1.29). Catalysed by geranylgeranyl diphosphate synthase, type II: WMO13_08060.

[Reaction sequence 40 (genes listed for only part of it)]
Step 1: L-Glutamine <=> Carbamoyl phosphate. Reaction R00575.
Step 2: Carbamoyl phosphate <=> N-Carbamoyl-L-aspartate. Reaction R01397.
Step 3: N-Carbamoyl-L-aspartate <=> (S)-Dihydroorotate. Reaction R01993.
Step 4: (S)-Dihydroorotate <=> Orotate. (S)-Dihydroorotate + Quinone <=> Orotate + Hydroquinone (R01868, EC 1.3.5.2). Catalysed by dihydroorotate dehydrogenase: WMO13_09955.
Step 5: Orotate + 5-Phospho-alpha-D-ribose 1-diphosphate <=> Orotidine 5'-phosphate. Orotidine 5'-phosphate + Diphosphate <=> Orotate + 5-Phospho-alpha-D-ribose 1-diphosphate (R01870, EC 2.4.2.10). Catalysed by orotate phosphoribosyltransferase: pyrE (WMO13_09765).
Step 6: Orotidine 5'-phosphate <=> UMP. Orotidine 5'-phosphate <=> UMP + CO2 (R00965, EC 4.1.1.23). Catalysed by orotidine-5'-phosphate decarboxylase: pyrF (WMO13_09770).

[Reaction sequence 41 (genes listed for only part of it)]
Step 1: UMP <=> UDP. ATP + UMP <=> ADP + UDP (R00158, EC 2.7.4.22). Catalysed by uridylate kinase: pyrH (WMO13_02030).
Step 2: UDP <=> UTP. ATP + UDP <=> ADP + UTP (R00156, EC 2.7.4.6). Catalysed by nucleoside-diphosphate kinase: ndk.
Step 3: UTP <=> CTP. Reaction R00571 or R00573.
Step 4: CTP <=> CDP. ATP + CDP <=> ADP + CTP (R00570, EC 2.7.4.6). Catalysed by nucleoside-diphosphate kinase: ndk.

[Reaction sequence 42 (genes listed for only part of it)]
Step 1: Pyruvate <=> (R)-2-Methylmalate. Reaction R07399.
Step 2: (R)-2-Methylmalate <=> 2-Methylmaleate. (R)-2-Methylmalate <=> 2-Methylmaleate + H2O (R03896, EC 4.2.1.35). Catalysed by 3-isopropylmalate/(R)-2-methylmalate dehydratase large subunit: leuC; 3-isopropylmalate/(R)-2-methylmalate dehydratase small subunit: leuD.
Step 3: 2-Methylmaleate <=> D-erythro-3-Methylmalate. 2-Methylmaleate + H2O <=> D-erythro-3-Methylmalate (R03898, EC 4.2.1.35). Catalysed by 3-isopropylmalate/(R)-2-methylmalate dehydratase large subunit: leuC; 3-isopropylmalate/(R)-2-methylmalate dehydratase small subunit: leuD.
Step 4: D-erythro-3-Methylmalate <=> 2-Oxobutanoate. 2-Oxobutanoate + CO2 + NADH + H+ <=> D-erythro-3-Methylmalate + NAD+ (R00994, EC 1.1.1.85). Catalysed by 3-isopropylmalate dehydrogenase: leuB.

[Reaction sequence 43 (genes listed for only part of it)]
Step 1: GMP <=> Guanosine. GMP + H2O <=> Guanosine + Orthophosphate (R01227, EC 3.1.3.5). Catalysed by 5'-nucleotidase / UDP-sugar diphosphatase: WMO13_05935.
Step 2: Guanosine <=> Guanine. Guanosine + Orthophosphate <=> Guanine + alpha-D-Ribose 1-phosphate (R02147, EC 2.4.2.1). Catalysed by purine-nucleoside phosphorylase: WMO13_04030; purine-nucleoside phosphorylase: deoD; purine-nucleoside/S-methyl-5'-thioadenosine phosphorylase / adenosine deaminase: pgeF.
Step 3: Guanine <=> Xanthine. Guanine + H2O <=> Xanthine + Ammonia (R01676, EC 3.5.4.3). Catalysed by guanine deaminase: guaD (WMO13_08215).
Step 4: Xanthine <=> Urate. Reaction R02103 or R02107.

[Reaction sequence 44 (genes listed for only part of it)]
Step 1: Glycine + NAD+ <=> ADP-5-ethyl-4-methylthiazole-2-carboxylate. Reaction R12026.
Step 2: ADP-5-ethyl-4-methylthiazole-2-carboxylate <=> 2-(2-Carboxy-4-methylthiazol-5-yl)ethyl phosphate. Reaction R10711.
Step 3: New starting compound: Aminoimidazole ribotide <=> 4-Amino-2-methyl-5-(phosphooxymethyl)pyrimidine. Aminoimidazole ribotide + S-Adenosyl-L-methionine <=> 4-Amino-2-methyl-5-(phosphooxymethyl)pyrimidine + 5'-Deoxyadenosine + L-Methionine + Formate + CO (R03472, EC 4.1.99.17). Catalysed by phosphomethylpyrimidine synthase: thiC (WMO13_07820).
Step 4: 4-Amino-2-methyl-5-(phosphooxymethyl)pyrimidine <=> 4-Amino-5-hydroxymethyl-2-methylpyrimidine diphosphate. Reaction R04509 (thiD), as in step 3 of reaction sequence 18.
Step 5: 4-Amino-5-hydroxymethyl-2-methylpyrimidine diphosphate + 2-(2-Carboxy-4-methylthiazol-5-yl)ethyl phosphate <=> Thiamin monophosphate. 4-Amino-5-hydroxymethyl-2-methylpyrimidine diphosphate + 2-(2-Carboxy-4-methylthiazol-5-yl)ethyl phosphate <=> Thiamin monophosphate + Diphosphate + CO2 (R10712, EC 2.5.1.3). Catalysed by thiamine-phosphate pyrophosphorylase: thiE.
Step 6: Thiamin monophosphate <=> Thiamin diphosphate. Reaction R00617.

[Reaction sequence 45 (genes listed for only part of it)]
Step 1: Ammonia <=> L-Glutamine. ATP + L-Glutamate + Ammonia <=> ADP + Orthophosphate + L-Glutamine (R00253, EC 6.3.1.2). Catalysed by glutamine synthetase: glnA (WMO13_01625).
Step 2: L-Glutamine <=> Carbamoyl phosphate. Reaction R00575.
Step 3: Carbamoyl phosphate <=> L-Citrulline. Carbamoyl phosphate + L-Ornithine <=> Orthophosphate + L-Citrulline (R01398, EC 2.1.3.3). Catalysed by ornithine carbamoyltransferase: argF (WMO13_10630).
Step 4: L-Citrulline <=> N-(L-Arginino)succinate. Reaction R01954.
Step 5: N-(L-Arginino)succinate <=> L-Arginine. N-(L-Arginino)succinate <=> Fumarate + L-Arginine (R01086, EC 4.3.2.1). Catalysed by argininosuccinate lyase: argH (WMO13_03320).
Step 6: L-Arginine <=> CO2 + Ammonia. Reaction R13308.

[Reaction sequence 46 (genes listed for only part of it)]
Step 1: 3-Phospho-D-glycerate <=> 3-Phosphonooxypyruvate. 3-Phospho-D-glycerate + NAD+ <=> 3-Phosphonooxypyruvate + NADH + H+ (R01513, EC 1.1.1.95). Catalysed by D-3-phosphoglycerate dehydrogenase / 2-oxoglutarate reductase: serA (WMO13_01900).
Step 2: 3-Phosphonooxypyruvate <=> O-Phospho-L-serine. O-Phospho-L-serine + 2-Oxoglutarate <=> 3-Phosphonooxypyruvate + L-Glutamate (R04173, EC 2.6.1.52). Catalysed by phosphoserine aminotransferase: serC (WMO13_04745).
Step 3: O-Phospho-L-serine <=> L-Serine. Reaction R00582.

[Reaction sequence 47 (genes listed for only part of it)]
Step 1: D-Ribulose 5-phosphate <=> D-Arabinose 5-phosphate. Reaction R01530.
Step 2: D-Arabinose 5-phosphate <=> 3-Deoxy-D-manno-octulosonate 8-phosphate. 3-Deoxy-D-manno-octulosonate 8-phosphate + Orthophosphate <=> Phosphoenolpyruvate + D-Arabinose 5-phosphate + H2O (R03254, EC 2.5.1.55). Catalysed by 2-dehydro-3-deoxyphosphooctonate aldolase (KDO 8-P synthase): kdsA (WMO13_01875), kdsA (WMO13_07175).
Step 3: 3-Deoxy-D-manno-octulosonate 8-phosphate <=> 3-Deoxy-D-manno-octulosonate. Reaction R03350.
Step 4: 3-Deoxy-D-manno-octulosonate <=> CMP-3-deoxy-D-manno-octulosonate. CTP + 3-Deoxy-D-manno-octulosonate <=> Diphosphate + CMP-3-deoxy-D-manno-octulosonate (R03351, EC 2.7.7.38). Catalysed by 3-deoxy-manno-octulosonate cytidylyltransferase (CMP-KDO synthetase): kdsB (WMO13_06360).

[Further reactions]
- Acetyl-CoA <=> Malonyl-CoA. ATP + Acetyl-CoA + HCO3- <=> ADP + Orthophosphate + Malonyl-CoA (R00742, EC 6.4.1.2). Catalysed by acetyl-CoA carboxylase, biotin carboxylase subunit: accC (WMO13_02485); acetyl-CoA carboxylase carboxyl transferase subunit beta: accD (WMO13_02800); acetyl-CoA carboxylase biotin carboxyl carrier protein: accB (WMO13_02490).
- Malonyl-CoA + Acyl-carrier protein <=> Malonyl-[acyl-carrier protein]. Malonyl-CoA + Acyl-carrier protein <=> CoA + Malonyl-[acyl-carrier protein] (R01626, EC 2.3.1.39). Catalysed by [acyl-carrier-protein] S-malonyltransferase: fabD (WMO13_08320).
- 2-Oxoglutarate <=> L-Glutamate. L-Glutamate + NADP+ + H2O <=> 2-Oxoglutarate + Ammonia + NADPH + H+ (R00248, EC 1.4.1.4). Catalysed by glutamate dehydrogenase (NADP+): gdhA (WMO13_08715).
- D-Erythrose 4-phosphate + Glycerone phosphate <=> Sedoheptulose 1,7-bisphosphate. Sedoheptulose 1,7-bisphosphate <=> Glycerone phosphate + D-Erythrose 4-phosphate (R01829, EC 4.1.2.13). Catalysed by fructose-bisphosphate aldolase, class II: fbaA.
- L-Methionine <=> S-Adenosyl-L-methionine. Orthophosphate + Diphosphate + S-Adenosyl-L-methionine <=> ATP + L-Methionine + H2O (R00177, EC 2.5.1.6). Catalysed by S-adenosylmethionine synthetase: metK (WMO13_06100).
- 5'-Methylthioadenosine <=> S-Methyl-5-thio-D-ribose 1-phosphate. 5'-Methylthioadenosine + Orthophosphate <=> Adenine + S-Methyl-5-thio-D-ribose 1-phosphate (R01402, EC 2.4.2.28). Catalysed by purine-nucleoside/S-methyl-5'-thioadenosine phosphorylase / adenosine deaminase: pgeF.
- 5-Aminopentanoate <=> 5-Oxopentanoate. 5-Aminopentanoate + 2-Oxoglutarate <=> 5-Oxopentanoate + L-Glutamate (R02274, EC 2.6.1.48). Catalysed by 4-aminobutyrate aminotransferase / (S)-3-amino-2-methylpropionate transaminase / 5-aminovalerate transaminase: WMO13_05435.
- 5-Oxopentanoate <=> Glutarate. 5-Oxopentanoate + NAD+ + H2O <=> Glutarate + NADH + H+ (R02401, EC 1.2.1.20). Catalysed by succinate-semialdehyde dehydrogenase / glutarate-semialdehyde dehydrogenase: WMO13_08710.
- Hydroxypyruvate <=> D-Glycerate. D-Glycerate + NAD+ <=> Hydroxypyruvate + NADH + H+ (R01388, EC 1.1.1.29). Catalysed by glycerate dehydrogenase: WMO13_09330.
- alpha-D-Glucose 6-phosphate <=> beta-D-Glucose 6-phosphate (R02739, EC 5.3.1.9). Catalysed by glucose-6-phosphate isomerase: pgi.
- Glycine <=> Ammonia. Glycine + Tetrahydrofolate + NAD+ <=> 5,10-Methylenetetrahydrofolate + Ammonia + CO2 + NADH + H+ (R01221, EC 1.4.1.27). Catalysed by dihydrolipoyl dehydrogenase: lpdA.
- Uridine <=> alpha-D-Ribose 1-phosphate. Uridine + Orthophosphate <=> Uracil + alpha-D-Ribose 1-phosphate (R01876, EC 2.4.2.2). Catalysed by pyrimidine-nucleoside phosphorylase: WMO13_06835.
- GTP <=> 2,5-Diamino-6-(5-phospho-D-ribosylamino)pyrimidin-4(3H)-one. GTP + 4 H2O <=> Formate + 2,5-Diamino-6-(5-phospho-D-ribosylamino)pyrimidin-4(3H)-one + 2 Orthophosphate (R00425, EC 3.5.4.25). Catalysed by 3,4-dihydroxy 2-butanone 4-phosphate synthase / GTP cyclohydrolase II: ribB (WMO13_05000).
- 2,5-Diamino-6-(5-phospho-D-ribosylamino)pyrimidin-4(3H)-one <=> 5-Amino-6-(5'-phosphoribosylamino)uracil. 2,5-Diamino-6-(5-phospho-D-ribosylamino)pyrimidin-4(3H)-one + H2O <=> 5-Amino-6-(5'-phosphoribosylamino)uracil + Ammonia (R03459, EC 3.5.4.26). Catalysed by diaminohydroxyphosphoribosylaminopyrimidine deaminase / 5-amino-6-(5-phosphoribosylamino)uracil reductase: ribD (WMO13_05010).
- 5-Amino-6-(5'-phosphoribosylamino)uracil <=> 5-Amino-6-(5'-phospho-D-ribitylamino)uracil. 5-Amino-6-(5'-phospho-D-ribitylamino)uracil + NADP+ <=> 5-Amino-6-(5'-phosphoribosylamino)uracil + NADPH + H+ (R03458, EC 1.1.1.193). Catalysed by diaminohydroxyphosphoribosylaminopyrimidine deaminase / 5-amino-6-(5-phosphoribosylamino)uracil reductase: ribD.
- D-Ribulose 5-phosphate <=> L-3,4-Dihydroxybutan-2-one 4-phosphate. D-Ribulose 5-phosphate <=> L-3,4-Dihydroxybutan-2-one 4-phosphate + Formate (R07281, EC 4.1.99.12). Catalysed by 3,4-dihydroxy 2-butanone 4-phosphate synthase / GTP cyclohydrolase II: ribB.
- 5-Amino-6-(1-D-ribitylamino)uracil + L-3,4-Dihydroxybutan-2-one 4-phosphate <=> 6,7-Dimethyl-8-(D-ribityl)lumazine. 5-Amino-6-(1-D-ribitylamino)uracil + L-3,4-Dihydroxybutan-2-one 4-phosphate <=> 6,7-Dimethyl-8-(D-ribityl)lumazine + 2 H2O + Orthophosphate (R04457, EC 2.5.1.78). Catalysed by 6,7-dimethyl-8-ribityllumazine synthase: ribE (WMO13_04995).
- 2-[(2R,5Z)-2-Carboxy-4-methylthiazol-5(2H)-ylidene]ethyl phosphate <=> 2-(2-Carboxy-4-methylthiazol-5-yl)ethyl phosphate (R09977, EC 5.3.99.10). Catalysed by thiazole tautomerase (transcriptional regulator TenI): WMO13_08495.
- Demethylmenaquinol <=> Menaquinol. Demethylmenaquinol + S-Adenosyl-L-methionine <=> Menaquinol + S-Adenosyl-L-homocysteine (R09736, EC 2.1.1.163). Catalysed by demethylmenaquinone methyltransferase / 2-methoxy-6-polyprenyl-1,4-benzoquinol methylase: ubiE.
- L-Homoserine <=> O-Succinyl-L-homoserine. Succinyl-CoA + L-Homoserine <=> CoA + O-Succinyl-L-homoserine (R01777, EC 2.3.1.46). Catalysed by homoserine O-succinyltransferase/O-acetyltransferase: metA (WMO13_08205).
- L-Homocysteine <=> L-Methionine. 5-Methyltetrahydrofolate + L-Homocysteine <=> Tetrahydrofolate + L-Methionine (R00946, EC 2.1.1.13). Catalysed by 5-methyltetrahydrofolate--homocysteine methyltransferase: metH (WMO13_09420).
- L-Homocysteine <=> L-Methionine. 5-Methyltetrahydropteroyltri-L-glutamate + L-Homocysteine <=> Tetrahydropteroyltri-L-glutamate + L-Methionine (R04405, EC 2.1.1.14). Catalysed by 5-methyltetrahydropteroyltriglutamate--homocysteine methyltransferase: metE (WMO13_09530).
- 3,4-Dihydroxy-L-phenylalanine <=> 4,5-seco-Dopa. 3,4-Dihydroxy-L-phenylalanine + Oxygen <=> 4,5-seco-Dopa (R08836, EC 1.13.11.-). Catalysed by 4,5-DOPA dioxygenase extradiol: ygiD (WMO13_00835).
- Coproporphyrin III <=> Fe-coproporphyrin III. Fe-coproporphyrin III + 2 H+ <=> Coproporphyrin III + Fe2+ (R11329, EC 4.99.1.9). Catalysed by protoporphyrin/coproporphyrin ferrochelatase: hemH.
- Deamino-NAD+ <=> NAD+. ATP + Deamino-NAD+ + Ammonia <=> AMP + Diphosphate + NAD+ (R00189, EC 6.3.1.5). Catalysed by NAD+ synthase: nadE (WMO13_03840).
- (Z)-But-2-ene-1,2,3-tricarboxylate <=> (2S,3R)-3-Hydroxybutane-1,2,3-tricarboxylate. (2S,3R)-3-Hydroxybutane-1,2,3-tricarboxylate <=> (Z)-But-2-ene-1,2,3-tricarboxylate + H2O (R04425, EC 4.2.1.99). Catalysed by aconitate hydratase A / 2-methylisocitrate dehydratase: acnA.
- N-Acetyl-L-glutamate <=> N-Acetyl-L-glutamate 5-phosphate. ATP + N-Acetyl-L-glutamate <=> ADP + N-Acetyl-L-glutamate 5-phosphate (R02649, EC 2.7.2.8). Catalysed by acetylglutamate kinase: argB (WMO13_07345).
- N-Acetyl-L-glutamate 5-phosphate <=> N-Acetyl-L-glutamate 5-semialdehyde. N-Acetyl-L-glutamate 5-semialdehyde + Orthophosphate + NADP+ <=> N-Acetyl-L-glutamate 5-phosphate + NADPH + H+ (R03443, EC 1.2.1.38). Catalysed by N-acetyl-gamma-glutamyl-phosphate reductase: argC (WMO13_07355).
- Anthraniloyl-CoA <=> 2-Methylquinolin-4-ol. Anthraniloyl-CoA + 2 Malonyl-CoA <=> 2-Methylquinolin-4-ol + 3 CO2 + 3 CoA (R12049, EC 2.3.1.-). Catalysed by acyl carrier protein: acpP (WMO13_03195).
- Indoleglycerol phosphate <=> Indole. Indoleglycerol phosphate <=> Indole + D-Glyceraldehyde 3-phosphate (R02340, EC 4.2.1.20). Catalysed by tryptophan synthase alpha chain: trpA (WMO13_03625).
- 3-Methyl-2-oxobutanoic acid <=> 2-Dehydropantoate. 5,10-Methylenetetrahydrofolate + 3-Methyl-2-oxobutanoic acid + H2O <=> Tetrahydrofolate + 2-Dehydropantoate (R01226, EC 2.1.2.11). Catalysed by 3-methyl-2-oxobutanoate hydroxymethyltransferase: panB (WMO13_03965).
- Acetyl phosphate <=> Acetyl-CoA. Acetyl-CoA + Orthophosphate <=> CoA + Acetyl phosphate (R00230, EC 2.3.1.8). Catalysed by phosphate acetyltransferase: pta (WMO13_03030).
- D-Glucose 1-phosphate <=> UDP-glucose. UTP + D-Glucose 1-phosphate <=> Diphosphate + UDP-glucose (R00289, EC 2.7.7.9). Catalysed by UTP--glucose-1-phosphate uridylyltransferase: galU (WMO13_07120).
- 5,10-Methylenetetrahydrofolate <=> 5-Methyltetrahydrofolate. 5-Methyltetrahydrofolate + NAD+ <=> 5,10-Methylenetetrahydrofolate + NADH + H+ (R07168, EC 1.5.1.54). Catalysed by methylenetetrahydrofolate reductase (NADH): metF (WMO13_09430).
- 2-Oxo-3-hydroxy-4-phosphobutanoate <=> O-Phospho-4-hydroxy-L-threonine. O-Phospho-4-hydroxy-L-threonine + 2-Oxoglutarate <=> 2-Oxo-3-hydroxy-4-phosphobutanoate + L-Glutamate (R05085, EC 2.6.1.52). Catalysed by phosphoserine aminotransferase: serC.
- Thiamin monophosphate <=> Thiamine. Thiamin monophosphate + H2O <=> Thiamine + Orthophosphate (R02135, EC 3.1.3.100). Catalysed by ribosome biogenesis GTPase / thiamine phosphate phosphatase: rsgA (WMO13_04470).
- UDP-N-acetyl-alpha-D-glucosamine <=> UDP-2-acetamido-4-dehydro-2,6-dideoxyglucose. UDP-N-acetyl-alpha-D-glucosamine <=> UDP-2-acetamido-4-dehydro-2,6-dideoxyglucose + H2O (R10266, EC 4.2.1.135). Catalysed by UDP-N-acetylglucosamine 4,6-dehydratase: WMO13_00680.
- 5,6-Dihydrouracil <=> 3-Ureidopropionate. 5,6-Dihydrouracil + H2O <=> 3-Ureidopropionate (R02269, EC 3.5.2.2). Catalysed by dihydropyrimidinase: hydA (WMO13_04965).
- (R)-5,6-Dihydrothymine <=> (R)-3-Ureidoisobutyrate. (R)-5,6-Dihydrothymine + H2O <=> (R)-3-Ureidoisobutyrate (R03055, EC 3.5.2.2). Catalysed by dihydropyrimidinase: hydA.
- L-Threonine <=> 2-Oxobutanoate. L-Threonine <=> 2-Oxobutanoate + Ammonia (R00996, EC 4.3.1.19). Catalysed by threonine dehydratase: ilvA (WMO13_01205).
- Indoleglycerol phosphate <=> L-Tryptophan. L-Serine + Indoleglycerol phosphate <=> L-Tryptophan + D-Glyceraldehyde 3-phosphate + H2O (R02722, EC 4.2.1.20). Catalysed by tryptophan synthase alpha chain: trpA.
- D-glycero-beta-D-manno-Heptose 7-phosphate <=> D-glycero-beta-D-manno-Heptose 1,7-bisphosphate. ATP + D-glycero-beta-D-manno-Heptose 7-phosphate <=> ADP + D-glycero-beta-D-manno-Heptose 1,7-bisphosphate (R05646, EC 2.7.1.167). Catalysed by D-beta-D-heptose 7-phosphate kinase / D-beta-D-heptose 1-phosphate adenosyltransferase: hldE (WMO13_09220).
- D-glycero-beta-D-manno-Heptose 1-phosphate <=> ADP-D-glycero-beta-D-manno-heptose. ATP + D-glycero-beta-D-manno-Heptose 1-phosphate <=> Diphosphate + ADP-D-glycero-beta-D-manno-heptose (R05644, EC 2.7.7.70). Catalysed by D-beta-D-heptose 7-phosphate kinase / D-beta-D-heptose 1-phosphate adenosyltransferase: hldE.
- L-Tyrosine <=> 3-(4-Hydroxyphenyl)pyruvate. L-Tyrosine + 2-Oxoglutarate <=> 3-(4-Hydroxyphenyl)pyruvate + L-Glutamate (R00734, EC 2.6.1.9). Catalysed by histidinol-phosphate aminotransferase: hisC.
- (R)-Pantoate + beta-Alanine <=> Pantothenate. ATP + (R)-Pantoate + beta-Alanine <=> AMP + Diphosphate + Pantothenate (R02473, EC 6.3.2.1). Catalysed by pantoate--beta-alanine ligase: panC (WMO13_03970).
- O-Phospho-L-homoserine <=> L-Threonine. O-Phospho-L-homoserine + H2O <=> L-Threonine + Orthophosphate (R01466, EC 4.2.3.1). Catalysed by threonine synthase: thrC (WMO13_01895).
- Nitrate <=> Nitrite. Nitrite + Acceptor + H2O <=> Nitrate + Reduced acceptor (R00798, EC 1.7.99.-). Catalysed by nitrate reductase / nitrite oxidoreductase, beta subunit: narH (WMO13_04945); nitrate reductase gamma subunit: narI (WMO13_04955).
- GTP <=> (8S)-3',8-Cyclo-7,8-dihydroguanosine 5'-triphosphate. GTP + S-Adenosyl-L-methionine + Reduced acceptor <=> (8S)-3',8-Cyclo-7,8-dihydroguanosine 5'-triphosphate + 5'-Deoxyadenosine + L-Methionine + Acceptor (R09394, EC 4.1.99.22). Catalysed by GTP 3',8-cyclase: moaA (WMO13_08700).
- (8S)-3',8-Cyclo-7,8-dihydroguanosine 5'-triphosphate <=> Precursor Z. (8S)-3',8-Cyclo-7,8-dihydroguanosine 5'-triphosphate + H2O <=> Precursor Z + Diphosphate (R11372, EC 4.6.1.17). Catalysed by cyclic pyranopterin monophosphate synthase: moaC (WMO13_08345).
- Molybdopterin <=> Adenylated molybdopterin. ATP + Molybdopterin <=> Diphosphate + Adenylated molybdopterin (R09726, EC 2.7.7.75). Catalysed by molybdopterin adenylyltransferase: mog (WMO13_00325).
- L-Serine <=> Pyruvate. L-Serine <=> Pyruvate + Ammonia (R00220, EC 4.3.1.19). Catalysed by threonine dehydratase: ilvA.
- 8-Amino-7-(carboxyamino)nonanoate <=> Dethiobiotin. 8-Amino-7-(carboxyamino)nonanoate + ATP <=> Dethiobiotin + ADP + Orthophosphate (R12934, EC 6.3.3.3). Catalysed by dethiobiotin synthetase: bioD.
- UDP-N-acetyl-alpha-D-glucosamine <=> UDP-N-acetyl-2-amino-2-deoxy-D-glucuronate. UDP-N-acetyl-alpha-D-glucosamine + 2 NAD+ + H2O <=> UDP-N-acetyl-2-amino-2-deoxy-D-glucuronate + 2 NADH + 2 H+ (R00421, EC 1.1.1.136). Catalysed by UDP-N-acetyl-D-glucosamine dehydrogenase: wbpA (WMO13_00580).
- UDP-2-acetamido-2-deoxy-alpha-D-ribo-hex-3-uluronate <=> UDP-2-acetamido-3-amino-2,3-dideoxy-alpha-D-glucuronate. UDP-2-acetamido-2-deoxy-alpha-D-ribo-hex-3-uluronate + L-Glutamate <=> UDP-2-acetamido-3-amino-2,3-dideoxy-alpha-D-glucuronate + 2-Oxoglutarate (R10141, EC 2.6.1.98). Catalysed by UDP-2-acetamido-2-deoxy-ribo-hexuluronate aminotransferase: WMO13_00595.
- Dihydrolipoylprotein <=> Lipoylprotein. Dihydrolipoylprotein + NAD+ <=> Lipoylprotein + NADH + H+ (R03815, EC 1.8.1.4). Catalysed by dihydrolipoyl dehydrogenase: lpdA.
- UDP-alpha-D-galactose <=> UDP-glucose. UDP-glucose <=> UDP-alpha-D-galactose (R00291, EC 5.1.3.2). Catalysed by UDP-glucose 4-epimerase: galE (WMO13_07105).
- (S)-1-Pyrroline-5-carboxylate <=> L-Proline. L-Proline + NAD+ <=> (S)-1-Pyrroline-5-carboxylate + NADH + H+ (R01248, EC 1.5.1.2). Catalysed by pyrroline-5-carboxylate reductase: proC.
- 1,6-Anhydro-N-acetyl-beta-muramate <=> N-Acetylmuramic acid 6-phosphate. ATP + 1,6-Anhydro-N-acetyl-beta-muramate + H2O <=> ADP + N-Acetylmuramic acid 6-phosphate (R12755, EC 2.7.1.170). Catalysed by anhydro-N-acetylmuramic acid kinase: anmK (WMO13_00190).
- L-Arogenate <=> L-Phenylalanine. L-Arogenate <=> L-Phenylalanine + H2O + CO2 (R00691, EC 4.2.1.51). Catalysed by chorismate mutase / prephenate dehydratase: pheA.
- Nitrate <=> Nitrite. Nitrate + Hydroquinone <=> Nitrite + Quinone + H2O (R09497, EC 1.7.5.1). Catalysed by nitrate reductase / nitrite oxidoreductase, beta subunit: narH; nitrate reductase gamma subunit: narI.
- Thiosulfate <=> Tetrathionate. 2 Thiosulfate + 2 Ferricytochrome c <=> Tetrathionate + 2 Ferrocytochrome c (R00029, EC 1.8.2.2). Catalysed by thiosulfate dehydrogenase: WMO13_07080.
- Ubiquinone + NADH + H+ => Ubiquinol + NAD+. Ubiquinone + NADH + H+ + 4 H+ <=> Ubiquinol + NAD+ + 4 H+ (R11945, EC 7.1.1.2). Catalysed by NADH-quinone oxidoreductase subunit A: ndhC (WMO13_00255); NADH-quinone oxidoreductase subunit E: nuoE (WMO13_00275); NADH-quinone oxidoreductase subunit F: nuoF (WMO13_00280); NADH-quinone oxidoreductase subunit G: nuoG (WMO13_00285); NADH-quinone oxidoreductase subunit H: nuoH (WMO13_00290); NADH-quinone oxidoreductase subunit I: nuoI (WMO13_00295); NADH-quinone oxidoreductase subunit K: nuoK (WMO13_00305); NADH-quinone oxidoreductase subunit L: nuoL (WMO13_00310); NADH-quinone oxidoreductase subunit M: WMO13_00315.
- D-Ribose 5-phosphate + D-Glyceraldehyde 3-phosphate + L-Glutamine <=> Pyridoxal phosphate. D-Ribose 5-phosphate + D-Glyceraldehyde 3-phosphate + L-Glutamine <=> Pyridoxal phosphate + L-Glutamate + 3 H2O + Orthophosphate (R10089, EC 4.3.3.6). Catalysed by pyridoxal 5'-phosphate synthase pdxS subunit: pdxS (WMO13_03880).
- 2-Oxoadipate <=> Glutaryl-CoA. 2-Oxoadipate + CoA + NAD+ <=> Glutaryl-CoA + CO2 + NADH + H+ (R01933, EC 1.2.1.-). Catalysed by dihydrolipoyl dehydrogenase: lpdA; 2-oxoglutarate dehydrogenase E2 component (dihydrolipoamide succinyltransferase): odhB.
- Malonyl-[acyl-carrier protein] + Hexadecanoyl-[acp] <=> 3-Oxostearoyl-[acp]. Hexadecanoyl-[acp] + Malonyl-[acyl-carrier protein] <=> 3-Oxostearoyl-[acp] + Acyl-carrier protein + CO2 (R07762, EC 2.3.1.179, 2.3.1.41). Catalysed by 3-oxoacyl-[acyl-carrier-protein] synthase I: fabB; 3-oxoacyl-[acyl-carrier-protein] synthase II: fabF.
- 3-Oxostearoyl-[acp] <=> (3R)-3-Hydroxyoctadecanoyl-[acyl-carrier protein]. 3-Oxostearoyl-[acp] + NADPH + H+ <=> (3R)-3-Hydroxyoctadecanoyl-[acyl-carrier protein] + NADP+ (R07763, EC 1.1.1.100). Catalysed by 3-oxoacyl-[acyl-carrier protein] reductase: fabG.
- (3R)-3-Hydroxyoctadecanoyl-[acyl-carrier protein] <=> (2E)-Octadecenoyl-[acp]. (3R)-3-Hydroxyoctadecanoyl-[acyl-carrier protein] <=> (2E)-Octadecenoyl-[acp] + H2O (R07764, EC 2.3.1.-, 4.2.1.-). Catalysed by 3-hydroxyacyl-[acyl-carrier-protein] dehydratase: fabZ.
- Octanoic acid <=> [Lipoyl-carrier protein E2]-N6-octanoyl-L-lysine. ATP + Octanoic acid + Lipoyl-carrier protein E2 <=> [Lipoyl-carrier protein E2]-N6-octanoyl-L-lysine + AMP + Diphosphate (R12429, EC 6.3.1.20). Catalysed by lipoate---protein ligase: WMO13_05200.
- Pantetheine 4'-phosphate <=> Dephospho-CoA. Dephospho-CoA + H2O <=> Pantetheine 4'-phosphate + AMP (R03036, EC 3.6.1.9). Catalysed by nucleoside triphosphate diphosphatase: mazG (WMO13_06355).
- 3-Oxopropanoate <=> beta-Alanine. beta-Alanine + 2-Oxoglutarate <=> 3-Oxopropanoate + L-Glutamate (R00908, EC 2.6.1.19). Catalysed by 4-aminobutyrate aminotransferase / (S)-3-amino-2-methylpropionate transaminase / 5-aminovalerate transaminase: WMO13_05435.
- Propanoyl-CoA <=> Propanoyl phosphate. Propanoyl-CoA + Orthophosphate <=> Propanoyl phosphate + CoA (R00921, EC 2.3.1.8). Catalysed by phosphate acetyltransferase: pta.
- L-Glutamate <=> D-Glutamate (R00260, EC 5.1.1.3). Catalysed by glutamate racemase: murI (WMO13_04700).
- L-Glutamate <=> (S)-1-Pyrroline-5-carboxylate. (S)-1-Pyrroline-5-carboxylate + NAD+ + 2 H2O <=> L-Glutamate + NADH + H+ (R00707, EC 1.2.1.88). Catalysed by RHH-type transcriptional regulator, proline utilization regulon repressor / proline dehydrogenase / delta 1-pyrroline-5-carboxylate dehydrogenase: putA.
- L-erythro-4-Hydroxyglutamate <=> L-1-Pyrroline-3-hydroxy-5-carboxylate. L-1-Pyrroline-3-hydroxy-5-carboxylate + NAD+ + 2 H2O <=> L-erythro-4-Hydroxyglutamate + NADH + H+ (R04444, EC 1.2.1.88). Catalysed by RHH-type transcriptional regulator, proline utilization regulon repressor / proline dehydrogenase / delta 1-pyrroline-5-carboxylate dehydrogenase: putA.
- L-erythro-4-Hydroxyglutamate <=> L-1-Pyrroline-3-hydroxy-5-carboxylate. L-1-Pyrroline-3-hydroxy-5-carboxylate + NADP+ + 2 H2O <=> L-erythro-4-Hydroxyglutamate + NADPH + H+ (R04445, EC 1.2.1.88). Catalysed by RHH-type transcriptional regulator, proline utilization regulon repressor / proline dehydrogenase / delta 1-pyrroline-5-carboxylate dehydrogenase: putA.
- L-erythro-4-Hydroxyglutamate <=> L-4-Hydroxyglutamate semialdehyde. L-erythro-4-Hydroxyglutamate + NADH + H+ <=> L-4-Hydroxyglutamate semialdehyde + NAD+ + H2O (R05051, EC 1.2.1.88). Catalysed by RHH-type transcriptional regulator, proline utilization regulon repressor / proline dehydrogenase / delta 1-pyrroline-5-carboxylate dehydrogenase: putA.
- Pyridoxine <=> Pyridoxine phosphate. ATP + Pyridoxine <=> ADP + Pyridoxine phosphate (R01909, EC 2.7.1.35). Catalysed by pyridoxine kinase: thiD (WMO13_07695).
- Carbamoyl phosphate + Oxamate <=> Oxalureate. Carbamoyl phosphate + Oxamate <=> Orthophosphate + Oxalureate (R02937, EC 2.1.3.5). Catalysed by oxamate carbamoyltransferase subunit AllF: fdrA (WMO13_07370).
- Pyruvate <=> Acetyl-CoA. Pyruvate + CoA + NAD+ <=> Acetyl-CoA + CO2 + NADH + H+ (R00209, EC 1.2.1.104). Catalysed by pyruvate dehydrogenase E1 component: aceE (WMO13_00965); dihydrolipoyl dehydrogenase: lpdA; pyruvate dehydrogenase E2 component (dihydrolipoyllysine-residue acetyltransferase): aceF (WMO13_00970).
- Pyruvate <=> Acetyl-CoA. Acetyl-CoA + Formate <=> CoA + Pyruvate (R00212, EC 2.3.1.54). Catalysed by formate C-acetyltransferase: pflB (WMO13_02610).
- Phosphoenolpyruvate <=> Pyruvate. Nucleoside triphosphate + Pyruvate <=> NDP + Phosphoenolpyruvate (R02320, EC 2.7.1.40). Catalysed by pyruvate kinase: pyk.
- Glyoxylate <=> Glycolate. Glycolate + NAD+ <=> Glyoxylate + NADH + H+ (R00717, EC 1.1.1.29). Catalysed by glycerate dehydrogenase: WMO13_09330.
- 2-Oxoglutarate <=> Succinyl-CoA. 2-Oxoglutarate + CoA + NAD+ <=> Succinyl-CoA + CO2 + NADH + H+ (R08549, EC 1.2.1.105). Catalysed by dihydrolipoyl dehydrogenase: lpdA; 2-oxoglutarate dehydrogenase E2 component (dihydrolipoamide succinyltransferase): odhB.
- (S)-Methylmalonate semialdehyde <=> L-3-Aminoisobutanoate. L-3-Aminoisobutanoate + 2-Oxoglutarate <=> (S)-Methylmalonate semialdehyde + L-Glutamate (R04188, EC 2.6.1.22). Catalysed by 4-aminobutyrate aminotransferase / (S)-3-amino-2-methylpropionate transaminase / 5-aminovalerate transaminase: WMO13_05435.
- GTP <=> GMP. GTP + H2O <=> GMP + Diphosphate (R00426, EC 3.6.1.9). Catalysed by nucleoside triphosphate diphosphatase: mazG.
- GDP <=> GTP. GTP + Pyruvate <=> GDP + Phosphoenolpyruvate (R00430, EC 2.7.1.40). Catalysed by pyruvate kinase: pyk.
- Guanine <=> GMP. GMP + Diphosphate <=> Guanine + 5-Phospho-alpha-D-ribose 1-diphosphate (R01229, EC 2.4.2.22). Catalysed by xanthine phosphoribosyltransferase: xpt (WMO13_06140).
- Xanthine <=> Xanthosine 5'-phosphate. Xanthosine 5'-phosphate + Diphosphate <=> Xanthine + 5-Phospho-alpha-D-ribose 1-diphosphate (R02142, EC 2.4.2.22). Catalysed by xanthine phosphoribosyltransferase: xpt.
- Xanthosine 5'-phosphate <=> Xanthosine. Xanthosine 5'-phosphate + H2O <=> Xanthosine + Orthophosphate (R02719, EC 3.1.3.5). Catalysed by 5'-nucleotidase / UDP-sugar diphosphatase: WMO13_05935.
- Xanthosine <=> Xanthine. Xanthosine + Orthophosphate <=> Xanthine + alpha-D-Ribose 1-phosphate (R02297, EC 2.4.2.1). Catalysed by purine-nucleoside phosphorylase: WMO13_04030; purine-nucleoside phosphorylase: deoD.
- dGTP <=> dGMP. dGTP + H2O <=> dGMP + Diphosphate (R01855, EC 3.6.1.-). Catalysed by XTP/dITP diphosphohydrolase: rdgB (WMO13_09715).
- Deoxyguanosine <=> dGMP. dGMP + H2O <=> Deoxyguanosine + Orthophosphate (R01968, EC 3.1.3.5). Catalysed by 5'-nucleotidase / UDP-sugar diphosphatase: WMO13_05935.
- Deoxyguanosine <=> Guanine. Deoxyguanosine + Orthophosphate <=> Guanine + 2-Deoxy-D-ribose 1-phosphate (R01969, EC 2.4.2.1). Catalysed by purine-nucleoside phosphorylase: WMO13_04030; purine-nucleoside phosphorylase: deoD.

Name of this pathway: Metabolic pathways - Ignatzschineria larvae
KEGG pathway ilv01100
